AGORA2 Klebsiella pneumoniae subsp pneumoniae KPNIH23: Arginine and proline metabolism
Organism: Klebsiella pneumoniae subsp pneumoniae KPNIH23
47 reactions and 96 genes.
Reactions are grouped by the subsystem they have in other AGORA2 strains.

- 1-Pyrroline-4-hydroxy-2-carboxylate + H2O + H+ <=> 2,5-Dioxopentanoate + Ammonium in the cytoplasm. 1-Pyrroline-4-hydroxy-2-carboxylate aminohydrolase (decyclizing) (EC 3.5.4.22), encoded by KPNIH23_RS23740 or WP_004152032.1.
- trans-4-hydroxy-L-proline <=> cis-4-Hydroxy-D-proline in the cytoplasm. trans-4-Hydroxy-L-proline 2-epimerase (EC 5.1.1.8), encoded by WP_002912648.1.
- 5-Deoxyadenosine + H2O => 5-deoxyribose + Adenine in the cytoplasm. 5-deoxyadenosine nuclosidase, no gene assigned.
- N(2)-acetyl-L-ornithine + Carbamoyl phosphate => N-Acetyl-L-citrulline + phosphate in the cytoplasm. N-acetylornithine carbamoyltransferase (EC 2.1.3.9), encoded by WP_002893604.1 or KPNIH23_RS14205 or WP_002895757.1 or WP_002893603.1 or WP_002895753.1 or WP_002913734.1.
- trans-Aconitate + S-Adenosyl-L-methionine => E-3-carboxy-2-pentenedioate 6-methyl ester + S-Adenosyl-L-homocysteine in the cytoplasm. Trans-aconitate methyltransferase (EC 2.1.1.144), encoded by KPNIH23_RS24565 or WP_004151628.1.
- S-Adenosyl-L-methionine + [Myeline basic protein] L-arginine <=> S-Adenosyl-L-homocysteine + H+ + [Myeline basic protein] N(omega)-methyl-L-arginine in the cytoplasm. S-Adenosyl-L-methionine:[myelin-basic-protein]-arginine N-omega methyltransferase, encoded by WP_004151753.1 or WP_002894756.1.
- N(2)-acetyl-L-ornithine + 2-Oxoglutarate <=> 2-acetamido-5-oxopentanoate + L-glutamate in the cytoplasm. acetylornithine transaminase (EC 2.6.1.11), encoded by 1168064.3.2424_7.peg.
- ATP + L-glutamate => ADP + L-Glutamate 5-phosphate in the cytoplasm. glutamate 5-kinase (EC 2.7.2.11), encoded by 1168064.3.5307.peg.
- L-Glutamate 5-phosphate + H+ + NADPH <=> L-Glutamate 5-semialdehyde + NADP+ + phosphate in the cytoplasm. Glutamate-5-semialdehyde dehydrogenase, reversible (EC 1.2.1.41), encoded by 1168064.3.5308.peg.
- N(2)-acetyl-L-ornithine + L-glutamate <=> N-acetyl-L-glutamate(2-) + Ornithine in the cytoplasm. ornithine transacetylase (EC 2.3.1.35), encoded by 1168064.3.2425_17.peg or 1168064.3.4660_17.peg.
- N-acetyl-L-glutamate(2-) + ATP => N-acetyl-L-gamma-glutamyl phosphate(3-) + ADP in the cytoplasm. acetylglutamate kinase (EC 2.7.2.8), encoded by KPNIH23_RS16050 or WP_002883014.1 or KPNIH23_RS16050 or WP_002883014.1.
- 4-Aminobutanoate + L-arginine <=> 4-Guanidinobutanoate + Ornithine in the cytoplasm. L-Arginine:glycine amidinotransferase, encoded by KPNIH23_RS16020 or WP_002887897.1 or WP_002913732.1 or KPNIH23_RS14210 or KPNIH23_RS15345.
- 4-Guanidinobutanoate + H2O <=> 4-Aminobutanoate + Urea in the cytoplasm. 4-Guanidinobutanoate amidinohydrolase, encoded by KPNIH23_RS07900 or WP_002920241.1 or KPNIH23_RS20930 or KPNIH23_RS22110 or WP_002894156.1.
- H2O + 2 H+ + Urea => CO2 + 2 Ammonium in the cytoplasm. urease (EC 3.5.1.5), encoded by (KPNIH23_RS21880 and KPNIH23_RS21870 and KPNIH23_RS21875) or ((WP_004150924.1 or KPNIH23_RS21890) and (KPNIH23_RS21865 or WP_002916869.1) and (WP_002916877.1 or KPNIH23_RS21895) and KPNIH23_RS21885).
- S-Adenosyl-L-methionine + H+ => S-Adenosylmethioninamine + CO2 in the cytoplasm. Adenosylmethionine Decarboxylase (EC 4.1.1.50), encoded by KPNIH23_RS08240.
- Allophanate + H2O + 3 H+ => 2 CO2 + 2 Ammonium in the cytoplasm. allophanate hydrolase (EC 3.5.1.54), encoded by KPNIH23_RS19605 and KPNIH23_RS19610.
- 4-Guanidinobutanamide + H2O => 4-Guanidinobutanoate + Ammonium in the cytoplasm. amidase (EC 3.5.1.4), encoded by KPNIH23_RS18145 or KPNIH23_RS21070.
- H2O + 2-Phenylacetamide => Ammonium + phenylacetate in the cytoplasm. amidase (EC 3.5.1.4), encoded by KPNIH23_RS18145 or KPNIH23_RS21070.
- Acetamide + H2O => Acetate + Ammonium in the cytoplasm. amidase (EC 3.5.1.4), encoded by KPNIH23_RS21070 or KPNIH23_RS18145.
- Acrylamide + H2O => acrylate + Ammonium in the cytoplasm. amidase (EC 3.5.1.4), encoded by KPNIH23_RS21070 or KPNIH23_RS18145.
- L-arginine + H+ => agmatinium(2+) + CO2 in the cytoplasm. arginine decarboxylase (EC 4.1.1.19), encoded by KPNIH23_RS13105 or WP_002916576.1.
- agmatinium(2+) + H2O => Putrescine + Urea in the cytoplasm. agmatinase (EC 3.5.3.11), encoded by WP_002916572.1 or WP_004151024.1 or KPNIH23_RS13100.
- Putrescine + Spermidine <=> trimethylenediaminium + Homospermidine in the cytoplasm. Spermidine:putrescine 4-aminobutyltransferase, encoded by KPNIH23_RS15975.
- 2 Putrescine <=> Homospermidine + Ammonium in the cytoplasm. Putrescine:putrescine 4-aminobutyltransferase (ammonia-forming), encoded by KPNIH23_RS15975.
- 2-Oxoglutarate + Putrescine => 4-Aminobutanal + L-glutamate in the cytoplasm. Putrescine Transaminase (EC 2.6.1.29), encoded by KPNIH23_RS08525 or WP_004174227.1.
- L-arginine <=> D-arginine in the cytoplasm. Arginine racemase, encoded by KPNIH23_RS07720 or KPNIH23_RS14945.
- L-arginine + Succinyl-CoA => CoA + H+ + N2-Succinyl-L-arginine in the cytoplasm. Arginine succinyltransferase (EC 2.3.1.109), encoded by KPNIH23_RS11330 or KPNIH23_RS14360 or WP_002901491.1 or WP_002902981.1.
- 2 H2O + 2 H+ + N2-Succinyl-L-arginine => CO2 + 2 Ammonium + N2-Succinyl-L-ornithine in the cytoplasm. Succinylarginine dihydrolase (EC 2.6.1.69), encoded by KPNIH23_RS14350 or WP_002903055.1 or KPNIH23_RS11320 or WP_002901534.1.
- 2-Oxoglutarate + N2-Succinyl-L-ornithine => L-glutamate + N2-Succinyl-L-glutamate 5-semialdehyde in the cytoplasm. Succinylornithine transaminase (EC 2.6.1.81), encoded by KPNIH23_RS11335 or KPNIH23_RS14365.
- H2O + NAD+ + N2-Succinyl-L-glutamate 5-semialdehyde => 2 H+ + NADH + N2-Succinyl-L-glutamate in the cytoplasm. Succinylglutamic semialdehyde dehydrogenase (EC 1.2.1.71), encoded by KPNIH23_RS11325 or KPNIH23_RS14355.
- H2O + N2-Succinyl-L-glutamate => L-glutamate + Succinate in the cytoplasm. Succinylglutamate desuccinylase (EC 3.5.1.96), encoded by KPNIH23_RS14345 or KPNIH23_RS11315 or WP_002903056.1 or WP_002901538.1 or WP_002901538.1 or WP_002903056.1 or KPNIH23_RS11315 or KPNIH23_RS14345.
- creatinine + H2O + H+ <=> N-Methylhydantoin + Ammonium in the cytoplasm. Creatinine iminohydrolase, encoded by KPNIH23_RS14775 or WP_002901778.1.
- 2-Oxoglutarate + erythro-4-hydroxy-L-glutamate(1-) => 4-hydroxy-2-oxoglutarate(2-) + L-glutamate in the cytoplasm. L-Erythro-4-Hydroxyglutamate:2-Oxoglutarate Aminotransferase (EC 2.6.1.1), encoded by KPNIH23_RS03330 or KPNIH23_RS22410 or KPNIH23_RS12165 or KPNIH23_RS06250 or KPNIH23_RS03325.
- 4-hydroxy-2-oxoglutarate(2-) <=> glyoxylate + Pyruvate in the cytoplasm. 2-dehydro-3-deoxy-phosphogluconate aldolase (EC 4.1.2.14), encoded by (KPNIH23_RS23030 and (KPNIH23_RS04420 or KPNIH23_RS23030)) or KPNIH23_RS04420 or KPNIH23_RS23030.
- gamma-glutamyl-gamma-butyraldehyde + H2O + NADP+ <=> gamma-glutamyl-gamma aminobutyric acid + 2 H+ + NADPH in the cytoplasm. gamma-glutamyl-gamma aminobutyric acid dehydrogenase (EC 1.2.1.-), encoded by KPNIH23_RS20325 or WP_002905425.1 or KPNIH23_RS04980 or KPNIH23_RS25660 or WP_004172715.1 or WP_002913227.1.
- gamma-glutamyl-gamma-butyraldehyde + H2O + NAD+ <=> gamma-glutamyl-gamma aminobutyric acid + 2 H+ + NADH in the cytoplasm. Gamma-glutamyl-gamma aminobutyric acid dehydrogenase, NAD (EC 1.2.1.-), encoded by KPNIH23_RS20325 or KPNIH23_RS04980 or WP_002905425.1 or KPNIH23_RS25660 or WP_004172715.1 or WP_002913227.1.
- Glutathionylspermidine + H2O => Reduced glutathione + Spermidine in the cytoplasm. Glutathionylspermidine amidase (EC 3.5.1.78), encoded by KPNIH23_RS09690.
- Acetyl-CoA + Spermidine => N(1)-acetylspermidinium(2+) + CoA + H+ in the cytoplasm. Spermidine acetyltransferase (EC 2.3.1.57), encoded by WP_002903719.1 or KPNIH23_RS13785.
- Acetyl-CoA + Spermidine => CoA + H+ + N(8)-acetylspermidinium(2+) in the cytoplasm. Spermidine acetyltransferase (N8) (EC 2.3.1.57, 2.6.1.29), encoded by WP_002903719.1 or KPNIH23_RS13785.
- 5-Methylthioadenosine + H2O => 5-Methylthio-D-ribose + Adenine in the cytoplasm. methylthioadenosine nucleosidase (EC 3.2.2.16), encoded by KPNIH23_RS02020 and KPNIH23_RS02020.
- 5-Methylthio-D-ribose + ATP => 5-Methylthio-5-deoxy-D-ribose 1-phosphate + ADP + H+ in the cytoplasm. 5-methylthioribose kinase (EC 2.7.1.100), encoded by KPNIH23_RS20900.
- 5-Methylthio-5-deoxy-D-ribose 1-phosphate <=> 5-Methylthio-5-deoxy-D-ribulose 1-phosphate in the cytoplasm. 5-Methylthioribose-1-Phosphate Isomerase (EC 5.3.1.23), encoded by KPNIH23_RS20905.
- 5-Methylthio-5-deoxy-D-ribulose 1-phosphate => 2,3-diketo-5-methylthio-1-phosphopentane + H2O in the cytoplasm. 5-Methylthio-5-Deoxy-D-Ribulose 1-Phosphate Dehydratase (EC 4.2.1.109), encoded by KPNIH23_RS20945.
- NADP+ + L-proline <=> 1-Pyrroline-5-carboxylate + 2 H+ + NADPH in the cytoplasm. L-ProlineNADP+ 5-oxidoreductase (EC 1.5.1.2), encoded by KPNIH23_RS23930 or WP_002890227.1.
- NAD+ + L-proline => 1-Pyrroline-5-carboxylate + 2 H+ + NADH in the cytoplasm. L-ProlineNAD+ 5-Oxidoreductase (EC 1.5.1.2, 1.5.99.8), encoded by WP_002890227.1 or KPNIH23_RS23930.
- FAD + L-proline => 1-Pyrroline-5-carboxylate + FADH2 + H+ in the cytoplasm. Proline Dehydrogenase (EC 1.5.-.-, 1.5.99.8), encoded by KPNIH23_RS30415.
- trans-4-hydroxy-L-proline + FAD <=> L-1-Pyrroline-3-hydroxy-5-carboxylate + FADH2 + H+ in the cytoplasm. Proline dehydrogenase (trans-4-Hydroxy-L-proline) (EC 1.5.99.8), encoded by KPNIH23_RS30415.

Genes: KPNIH23_RS23740, WP_004152032.1, KPNIH23_RS07900, WP_002920241.1, KPNIH23_RS20930, KPNIH23_RS22110, WP_002894156.1, WP_002912648.1, KPNIH23_RS16050, WP_002883014.1, WP_002893604.1, KPNIH23_RS14205, WP_002895757.1, WP_002893603.1, WP_002895753.1, WP_002913734.1, KPNIH23_RS24565, WP_004151628.1, 1168064.3.2424_7.peg, KPNIH23_RS08240, WP_002916572.1, WP_004151024.1, KPNIH23_RS13100, KPNIH23_RS19605, KPNIH23_RS19610, KPNIH23_RS18145, KPNIH23_RS21070, KPNIH23_RS16020, WP_002887897.1, WP_002913732.1, KPNIH23_RS14210, KPNIH23_RS15345, KPNIH23_RS13105, WP_002916576.1, KPNIH23_RS07720, KPNIH23_RS14945, KPNIH23_RS11330, KPNIH23_RS14360, WP_002901491.1, WP_002902981.1, KPNIH23_RS14775, WP_002901778.1, KPNIH23_RS23030, KPNIH23_RS04420, KPNIH23_RS03330, KPNIH23_RS22410, KPNIH23_RS12165, KPNIH23_RS06250, KPNIH23_RS03325, 1168064.3.5308.peg, KPNIH23_RS20325, WP_002905425.1, KPNIH23_RS04980, KPNIH23_RS25660, WP_004172715.1, WP_002913227.1, 1168064.3.5307.peg, KPNIH23_RS09690, WP_004151753.1, WP_002894756.1, KPNIH23_RS20945, KPNIH23_RS02020, KPNIH23_RS20905, KPNIH23_RS20900, 1168064.3.2425_17.peg, 1168064.3.4660_17.peg, KPNIH23_RS23930, WP_002890227.1, KPNIH23_RS30415, KPNIH23_RS15975, KPNIH23_RS08525, WP_004174227.1, KPNIH23_RS14350, WP_002903055.1, KPNIH23_RS11320, WP_002901534.1, KPNIH23_RS14345, KPNIH23_RS11315, WP_002903056.1, WP_002901538.1, KPNIH23_RS11325, KPNIH23_RS14355, KPNIH23_RS11335, KPNIH23_RS14365, WP_002903719.1, KPNIH23_RS13785, KPNIH23_RS21880, KPNIH23_RS21870, KPNIH23_RS21875, WP_004150924.1, KPNIH23_RS21890, KPNIH23_RS21865, WP_002916869.1, WP_002916877.1, KPNIH23_RS21895, KPNIH23_RS21885